# RNA polymerase - Methanosarcina mazei S-6
KEGG pathway mmj03020
Organism: Methanosarcina mazei S-6 (Prokaryotes > Archaea > Methanobacteriota > Methanosarcina)
Genes are placed on KEGG's reference pathway by orthology. The organism may not use every step.
Class: Genetic Information Processing > Transcription

[Genes]
- MSMAS_2423: DNA-directed RNA polymerase subunit B' [K03044; EC 2.7.7.6]
- MSMAS_2422: DNA-directed RNA polymerase subunit B'' [K03045; EC 2.7.7.6]
- MSMAS_2424: DNA-directed RNA polymerase subunit A' [K03041; EC 2.7.7.6]
- MSMAS_2425: DNA-directed RNA polymerase subunit A'' [K03042; EC 2.7.7.6]
- MSMAS_2526: DNA-directed RNA polymerase subunit D [K03047; EC 2.7.7.6]
- MSMAS_2807: DNA-directed RNA polymerase subunit L [K03056; EC 2.7.7.6]
- MSMAS_0713: DNA-directed RNA polymerase subunit E' [K03049; EC 2.7.7.6]
- MSMAS_2167: DNA-directed RNA polymerase subunit F [K03051; EC 2.7.7.6]
- MSMAS_2421: DNA-directed RNA polymerase subunit H [K03053; EC 2.7.7.6]
- MSMAS_2919: DNA-directed RNA polymerase subunit K [K03055; EC 2.7.7.6]
- MSMAS_2920: DNA-directed RNA polymerase subunit N [K03058; EC 2.7.7.6]
- MSMAS_2082: DNA-directed RNA polymerase subunit P [K03059; EC 2.7.7.6]
